Metabolism of xenobiotics by cytochrome P450 in Grimontia hollisae
Subsystem of 673.18 (emmamglass/ProbioticsAndWomensHealth), a genome-scale metabolic model of Grimontia hollisae. It holds 20 reactions and 11 genes.
The model file names no subsystems; reactions are grouped by the subsystem or pathway that their identifiers have in BiGG, VMH, KEGG or MetaCyc, so a group may be only a fragment of its pathway.
Gene identifiers with a prefix, such as sar:SAR0971, appear to be sequence matches in KEGG and can belong to other species.

- GSH + 2,3-Epoxyaflatoxin B1 ⇌ Aflatoxin B1exo-8,9-epoxide-GSH in the cytosol. glutathione-S-transferase (EC 2.5.1.18), encoded by sar:SAR0971 or calh:IJ00_09070 or cmag:CBW24_00780 or bxe:Bxe_B1268 or hsi:BOX17_13615 or sjp:SJA_C1-19860.
- 2,2-Dichlorooxirane + GSH ⇌ 2-(S-Glutathionyl)acetyl chloride + Cl- + H+ in the cytosol. 1,1-Dichloroethylene-Epoxide:Glutathione S-(Chloroepoxyethyl)Transferase [2-(S-Glutathionyl)Acetyl-Chloride-Forming] (EC 2.5.1.18), encoded by sar:SAR0971 or calh:IJ00_09070 or cmag:CBW24_00780 or bxe:Bxe_B1268 or hsi:BOX17_13615 or sjp:SJA_C1-19860.
- TCE + GSH ⇌ DCVG + H+ + Cl- in the cytosol. Trichloroethene:Glutathione S-(1,2-Dichlorovinyl)Transferase (EC 2.5.1.18), encoded by sar:SAR0971 or calh:IJ00_09070 or cmag:CBW24_00780 or bxe:Bxe_B1268 or hsi:BOX17_13615 or sjp:SJA_C1-19860.
- GSH + 2-(S-Glutathionyl)acetyl chloride ⇌ 2-(S-Glutathionyl)acetyl glutathione + H+ + Cl- in the cytosol. 2-(S-Glutathionyl)Acetyl-Chloride:Glutathione 2-(S-Glutathionyl)Acetyltransferase (EC 2.5.1.18), encoded by sar:SAR0971 or calh:IJ00_09070 or cmag:CBW24_00780 or bxe:Bxe_B1268 or hsi:BOX17_13615 or sjp:SJA_C1-19860.
- Chloroacetyl chloride + GSH ⇌ S-(2-Chloroacetyl)glutathione + H+ + Cl- in the cytosol. Chloroacetyl-Chloride:Glutathione S-Chloroacetyltransferase (EC 2.5.1.18), encoded by sar:SAR0971 or calh:IJ00_09070 or cmag:CBW24_00780 or bxe:Bxe_B1268 or hsi:BOX17_13615 or sjp:SJA_C1-19860.
- 1-Nitronaphthalene-5,6-oxide + GSH ⇌ 1-Nitro-5-hydroxy-6-glutathionyl-5,6-dihydronaphthalene in the cytosol. 1-Nitro-5-Hydroxy-6-Glutathionyl-5,6-Dihydronaphthalene Glutathione-Lyase (Epoxide-Forming) (EC 2.5.1.18), encoded by sar:SAR0971 or calh:IJ00_09070 or cmag:CBW24_00780 or bxe:Bxe_B1268 or hsi:BOX17_13615 or sjp:SJA_C1-19860.
- 1-Nitronaphthalene-7,8-oxide + GSH ⇌ 1-Nitro-7-hydroxy-8-glutathionyl-7,8-dihydronaphthalene in the cytosol. 1-Nitro-7-Hydroxy-8-Glutathionyl-7,8-Dihydronaphthalene Glutathione-Lyase (Epoxide-Forming) (EC 2.5.1.18), encoded by sar:SAR0971 or calh:IJ00_09070 or cmag:CBW24_00780 or bxe:Bxe_B1268 or hsi:BOX17_13615 or sjp:SJA_C1-19860.
- Bromobenzene-2,3-oxide + GSH ⇌ 2,3-Dihydro-2-S-glutathionyl-3-hydroxy bromobenzene in the cytosol. 2,3-Dihydro-2-S-Glutathionyl-3-Hydroxy Bromobenzene Glutathione-Lyase (Epoxide-Forming) (EC 2.5.1.18), encoded by sar:SAR0971 or calh:IJ00_09070 or cmag:CBW24_00780 or bxe:Bxe_B1268 or hsi:BOX17_13615 or sjp:SJA_C1-19860.
- Benzo[a]pyrene-cis-7,8-dihydrodiol + GSH ⇌ 7,8-Dihydro-7-hydroxy-8-S-glutathionyl-benzo[a]pyrene + H2O in the cytosol. 7,8-dihydro-7-hydroxy-8-S-glutathionyl-benzo[a]pyrene hydrolase (EC 2.5.1.18), encoded by sar:SAR0971 or calh:IJ00_09070 or cmag:CBW24_00780 or bxe:Bxe_B1268 or hsi:BOX17_13615 or sjp:SJA_C1-19860.
- (1S,2R)-Naphthalene epoxide + GSH ⇌ (1S)-Hydroxy-(2S)-glutathionyl-1,2-dihydronaphthalene in the cytosol. (1S)-Hydroxy-(2S)-Glutathionyl-1,2-Dihydronaphthalene Glutathione-Lyase (Epoxide-Forming) (EC 2.5.1.18), encoded by sar:SAR0971 or calh:IJ00_09070 or cmag:CBW24_00780 or bxe:Bxe_B1268 or hsi:BOX17_13615 or sjp:SJA_C1-19860.
- 2,2-Dichloroacetaldehyde + GSH ⇌ S-(2,2-Dichloro-1-hydroxy)ethyl glutathione in the cytosol. S-(2,2-Dichloro-1-Hydroxy)Ethyl-Glutathione 2,2-Dichloroacetaldehyde-Lyase (Glutathione-Forming) (EC 2.5.1.18), encoded by sar:SAR0971 or calh:IJ00_09070 or cmag:CBW24_00780 or bxe:Bxe_B1268 or hsi:BOX17_13615 or sjp:SJA_C1-19860.
- Benzo[a]pyrene-4,5-oxide + GSH ⇌ 4,5-Dihydro-4-hydroxy-5-S-glutathionyl-benzo[a]pyrene in the cytosol. 4,5-Dihydro-4-Hydroxy-5-S-Glutathionyl-Benzo[A]Pyrene Glutathione-Lyase (Epoxide-Forming) (EC 2.5.1.18), encoded by sar:SAR0971 or calh:IJ00_09070 or cmag:CBW24_00780 or bxe:Bxe_B1268 or hsi:BOX17_13615 or sjp:SJA_C1-19860.
- 2-Bromoacetaldehyde + GSH ⇌ HBr + S-(Formylmethyl)glutathione + H+ in the cytosol. 2-Bromoacetaldehyde:Glutathione S-(Formylmethyl)Transferase (EC 2.5.1.18), encoded by sar:SAR0971 or calh:IJ00_09070 or cmag:CBW24_00780 or bxe:Bxe_B1268 or hsi:BOX17_13615 or sjp:SJA_C1-19860.
- 1,2-Dibromoethane + GSH ⇌ Glutathione episulfonium ion + H+ + 2 HBr in the cytosol. 1,2-Dibromoethane:Glutathione Ethylenetransferase (EC 2.5.1.18), encoded by sar:SAR0971 or calh:IJ00_09070 or cmag:CBW24_00780 or bxe:Bxe_B1268 or hsi:BOX17_13615 or sjp:SJA_C1-19860.
- GSH + (1S,2R)-Naphthalene epoxide ⇌ (1R)-Glutathionyl-(2R)-hydroxy-1,2-dihydronaphthalene in the cytosol. (1R)-Glutathionyl-(2R)-Hydroxy-1,2-Dihydronaphthalene Glutathione-Lyase (Epoxide-Forming) (EC 2.5.1.18), encoded by sar:SAR0971 or calh:IJ00_09070 or cmag:CBW24_00780 or bxe:Bxe_B1268 or hsi:BOX17_13615 or sjp:SJA_C1-19860.
- Bromobenzene-3,4-oxide + GSH ⇌ 3,4-Dihydro-3-hydroxy-4-S-glutathionyl bromobenzene in the cytosol. 3,4-Dihydro-3-Hydroxy-4-S-Glutathionyl Bromobenzene Glutathione-Lyase (Epoxide-Forming) (EC 2.5.1.18), encoded by sar:SAR0971 or calh:IJ00_09070 or cmag:CBW24_00780 or bxe:Bxe_B1268 or hsi:BOX17_13615 or sjp:SJA_C1-19860.
- GSH + 1-Nitronaphthalene-5,6-oxide ⇌ 1-Nitro-5-glutathionyl-6-hydroxy-5,6-dihydronaphthalene in the cytosol. 1-Nitro-5-Glutathionyl-6-Hydroxy-5,6-Dihydronaphthalene Glutathione-Lyase (Epoxide-Forming) (EC 2.5.1.18), encoded by sar:SAR0971 or calh:IJ00_09070 or cmag:CBW24_00780 or bxe:Bxe_B1268 or hsi:BOX17_13615 or sjp:SJA_C1-19860.
- (1R,2S)-Naphthalene epoxide + GSH ⇌ (1R)-Hydroxy-(2R)-glutathionyl-1,2-dihydronaphthalene in the cytosol. (1R)-Hydroxy-(2R)-Glutathionyl-1,2-Dihydronaphthalene Glutathione-Lyase (Epoxide-Forming) (EC 2.5.1.18), encoded by sar:SAR0971 or calh:IJ00_09070 or cmag:CBW24_00780 or bxe:Bxe_B1268 or hsi:BOX17_13615 or sjp:SJA_C1-19860.
- GSH + 1-Nitronaphthalene-7,8-oxide ⇌ 1-Nitro-7-glutathionyl-8-hydroxy-7,8-dihydronaphthalene in the cytosol. 1-Nitro-7-Glutathionyl-8-Hydroxy-7,8-Dihydronaphthalene Glutathione-Lyase (Epoxide-Forming) (EC 2.5.1.18), encoded by sar:SAR0971 or calh:IJ00_09070 or cmag:CBW24_00780 or bxe:Bxe_B1268 or hsi:BOX17_13615 or sjp:SJA_C1-19860.
- Chloral hydrate + NADH + H+ ⇌ Trichloroethanol + H2O + NAD in the cytosol. Trichloroethanol:NAD+ oxidoreductase (EC 1.1.1.1), encoded by ene:ENT_01630 or ncl:C5F47_08205 or pca:Pcar_2506 or gho:AL542_05950 or std:SPPN_10495.

Genes: sar:SAR0971, calh:IJ00_09070, cmag:CBW24_00780, bxe:Bxe_B1268, hsi:BOX17_13615, sjp:SJA_C1-19860, ene:ENT_01630, ncl:C5F47_08205, pca:Pcar_2506, gho:AL542_05950, std:SPPN_10495